Cobalamin transport and metabolism - Acinetobacter baumannii AB307-0294
KEGG pathway abb04980
Organism: Acinetobacter baumannii AB307-0294 (Prokaryotes > Bacteria > other Gammaproteobacteria > Acinetobacter)
Derived from the reference map by orthology, which does not show that the pathway is active here.
Class: Organismal Systems > Digestive system

Interactions and regulation (reference wiring, genes placed by orthology)
  yvqK activates Cob(II)alamin by binding.

Genes
  yvqK (ABBFA_00587): Cob(I)yrinic acid a,c-diamide adenosyltransferase [K00798; EC 2.5.1.17]
  metH (ABBFA_02615): Methionine synthase [K00548; EC 2.1.1.13]

Compounds on the reference map, across all species
L-Methionine; Succinyl-CoA; Tetrahydrofolate; L-Homocysteine; Cobamide coenzyme; 5-Methyltetrahydrofolate; Cob(II)alamin; (R)-Methylmalonyl-CoA; Cyanocobalamin; [Methionine synthase]-cob(II)alamin; [Methionine synthase]-methylcob(III)alamin; Methylcobalamin; Hydroxocobalamin; [Methionine synthase]-cob(I)alamin

Related pathways
  Cysteine and methionine metabolism; Valine, leucine and isoleucine degradation; One carbon pool by folate
